BiGGr 562_34086: genome-scale metabolic model of Escherichia coli (genome 562.34086)
A strain model in the BiGGr repository.

The model has 2733 reactions, 1948 metabolites and 1507 genes. Metabolites by compartment: cytosol 1139, periplasm 467, extracellular space 342.
The model file names no subsystems; reactions are grouped by the subsystem or pathway that their identifiers have in BiGG, VMH, KEGG or MetaCyc, so a group may be only a fragment of its pathway.

Subsystems (reactions, genes):
- Reactions with no subsystem: 580, 256
- Exchange and demand reactions: 337, 0
- Transport, Inner Membrane: 301, 271
- Transport, Outer Membrane Porin: 268, 9
- Alternate Carbon Metabolism: 208, 196
- Cofactor and Prosthetic Group Biosynthesis: 145, 133
- Transport: 132, 107
- Nucleotide Salvage Pathway: 128, 84
- Inorganic Ion Transport and Metabolism: 68, 68
- Cell Envelope Biosynthesis: 54, 40
- Oxidative Phosphorylation: 49, 94
- Glycerophospholipid metabolism: 39, 11
- Transport, Outer Membrane: 39, 21
- Arginine and proline metabolism: 38, 40
- Membrane Lipid Metabolism: 29, 10
- Purine and Pyrimidine Biosynthesis: 26, 21
- Tyrosine, Tryptophan, and Phenylalanine Metabolism: 24, 24
- Lipopolysaccharide Biosynthesis / Recycling: 22, 23
- Threonine and Lysine Metabolism: 19, 25
- Glycolysis / Gluconeogenesis: 18, 32
- Glycine and Serine Metabolism: 18, 20
- Valine, leucine, and isoleucine metabolism: 16, 16
- Nitrogen metabolism: 14, 12
- Methionine Metabolism: 14, 10
- Citric Acid Cycle: 12, 21
- Cysteine Metabolism: 12, 20
- Pentose phosphate pathway: 12, 14
- Nucleotide Metabolism: 9, 9
- Pyruvate metabolism: 9, 34
- Methylglyoxal Metabolism: 9, 12
- Alanine and Aspartate Metabolism: 8, 12
- Histidine metabolism: 8, 9
- Metabolite Repair: 8, 2
- Anaplerotic Reactions: 7, 10
- Folate Metabolism: 7, 8
- Cofactor and Prosthetic Group Metabolism: 5, 7
- Glyoxylate Metabolism: 5, 4
- Murein Recycling: 5, 5
- Glutamate metabolism: 4, 6
- Purine metabolism: 3, 2
- Amino Acid Metabolism: 2, 2
- Carbohydrates and related molecules: 2, 4
- Alternate Carbon: 2, 1
- Inorganic polyphosphates metabolism: 1, 3
- Vitamins & Cofactor Biosynthesis: 1, 1
- Nicotinate and nicotinamide metabolism: 1, 2
- Cell Wall/Membrane/Envelope Metabolism: 1, 1
- Folate biosynthesis: 1, 1
- Nucleotides and nucleic acids: 1, 0
- Carbohydrate Metabolism: 1, 1
- Pyrimidine metabolism: 1, 2
- Glycine, serine and threonine metabolism: 1, 1
- Alternate Carbon and Nitrogen source, Amines and Polyamines Metabolism: 1, 1
- Galactose metabolism: 1, 1
- Amino acids and related molecules: 1, 1
- ROS Detoxification: 1, 2
- Other Amino Acid Metabolism: 1, 1
- Biomass and maintenance functions: 1, 0
- Glutathione metabolism: 1, 1
- Vitamin B6 metabolism: 1, 1
- Benzoate degradation: 1, 1

Biomass reaction Biomass reaction: 0.000223 (6R)-10-formyltetrahydrofolate(2-) [cytosol] + 2.6e-05 di-mu-sulfido-diiron(2+) [cytosol] + 0.000223 3-(all-trans-octaprenyl)benzene-1,2-diol [cytosol] + 0.00026 tetra-mu3-sulfido-tetrairon(2+) [cytosol] + 0.513689 L-alanine [cytosol] + 0.000223 (S)-S-adenosyl-L-methionine [cytosol] + 0.295792 L-argininium(1+) [cytosol] + 0.241055 L-asparagine [cytosol] + 0.241055 L-aspartate(1-) [cytosol] + 75.5522 ATP(4-) [cytosol] + 2e-06 biotinate [cytosol] + 0.005205 calcium(2+) [cytosol] + 0.005205 chloride [cytosol] + 0.000576 coenzyme A(4-) [cytosol] + 2.5e-05 cobalt(2+) [cytosol] + 0.133508 CTP(4-) [cytosol] + 0.000709 copper(2+) [cytosol] + 0.09158 L-cysteine zwitterion [cytosol] + 0.026166 dATP(4-) [cytosol] + 0.027017 dCTP(4-) [cytosol] + 0.027017 dGTP(4-) [cytosol] + 0.026166 dTTP(4-) [cytosol] + 0.000223 Flavin adenine dinucleotide oxidized [cytosol] + 0.006715 iron(2+) [cytosol] + 0.007808 iron(3+) [cytosol] + 0.26316 L-glutamine [cytosol] + 0.26316 L-glutamate(1-) [cytosol] + 0.612638 glycine [cytosol] + 0.215096 GTP(4-) [cytosol] + 70.0288 water [cytosol] + 0.094738 L-histidine zwitterion [cytosol] + 0.290529 L-isoleucine zwitterion [cytosol] + 0.195193 potassium(1+) [cytosol] + 0.019456 (KDO)2-lipid IVA(6-) [extracellular space] + 0.450531 L-leucine zwitterion [cytosol] + 0.343161 L-lysinium(1+) [cytosol] + 0.153686 L-methionine [cytosol] + 0.008675 magnesium(2+) [cytosol] + 0.000223 (6R)-5,10-methylenetetrahydrofolate(2-) [cytosol] + 0.000691 manganese(2+) [cytosol] + 7e-06 molybdate [cytosol] + 0.013894 Two disacharide linked murein units, pentapeptide crosslinked tetrapeptide (A2pm->D-ala) (middle of chain) [periplasm] + 0.001831 NAD(1-) [cytosol] + 0.000447 NADP(3-) [cytosol] + 0.013013 ammonium [cytosol] + 0.000323 nickel(2+) [cytosol] + 0.063814 1,2-dihexadecanoyl-sn-glycero-3-phosphoethanolamine zwitterion [periplasm] + 0.075214 Phosphatidylethanolamine (dihexadec-9enoyl, n-C16:1) [periplasm] + 0.185265 L-phenylalanine zwitterion [cytosol] + 0.000223 ferroheme b(2-) [cytosol] + 0.221055 L-proline [cytosol] + 0.000223 pyridoxal 5'-phosphate(2-) [cytosol] + 0.000223 riboflavin [cytosol] + 0.215792 L-serine [cytosol] + 0.000223 siroheme(8-) [cytosol] + 0.004338 sulfate [cytosol] + 9.8e-05 succinyl-CoA(5-) [cytosol] + 0.000223 (6S)-5,6,7,8-tetrahydrofolate(2-) [cytosol] + 0.000223 thiamine(1+) diphosphate(3-) [cytosol] + 0.253687 L-threonine zwitterion [cytosol] + 0.056843 L-tryptophan zwitterion [cytosol] + 0.137896 L-tyrosine [cytosol] + 5.5e-05 ditrans,polycis-undecaprenyl diphosphate(3-) [cytosol] + 0.144104 UTP(4-) [cytosol] + 0.423162 L-valine zwitterion [cytosol] + 0.000341 zinc(2+) [cytosol] => 75.3772 ADP(3-) [cytosol] + 75.3772 hydron [cytosol] + 75.3732 hydrogenphosphate [cytosol] + 0.773903 diphosphate(3-) [cytosol]

Biomass reaction Biomass reaction: 0.000223 (6R)-10-formyltetrahydrofolate(2-) [cytosol] + 0.000223 2-demethylmenaquinol-8 [cytosol] + 2.5e-05 di-mu-sulfido-diiron(2+) [cytosol] + 0.000248 tetra-mu3-sulfido-tetrairon(2+) [cytosol] + 0.000223 5-Methyltetrahydrofolate [cytosol] + 0.000279 acetyl-CoA(4-) [cytosol] + 0.000223 cobamamide [cytosol] + 0.499149 L-alanine [cytosol] + 0.000223 (S)-S-adenosyl-L-methionine [cytosol] + 0.28742 L-argininium(1+) [cytosol] + 0.234232 L-asparagine [cytosol] + 0.234232 L-aspartate(1-) [cytosol] + 75.5522 ATP(4-) [cytosol] + 2e-06 biotinate [cytosol] + 0.004952 calcium(2+) [cytosol] + 0.000223 chorismate(2-) [cytosol] + 0.004952 chloride [cytosol] + 0.002944 Cardiolipin (tetrahexadecanoyl, n-C16:0) [periplasm] + 0.00229 Cardiolipin (tetrahexadec-9-enoyl, n-C16:1) [periplasm] + 0.00118 Cardiolipin (tetraoctadec-11-enoyl, n-C18:1) [periplasm] + 0.000168 coenzyme A(4-) [cytosol] + 2.4e-05 cobalt(2+) [cytosol] + 0.008151 Core oligosaccharide lipid A [extracellular space] + 0.129799 CTP(4-) [cytosol] + 0.000674 copper(2+) [cytosol] + 0.088988 L-cysteine zwitterion [cytosol] + 0.024805 dATP(4-) [cytosol] + 0.025612 dCTP(4-) [cytosol] + 0.025612 dGTP(4-) [cytosol] + 0.024805 dTTP(4-) [cytosol] + 0.000223 enterobactin [cytosol] + 0.000223 Flavin adenine dinucleotide oxidized [cytosol] + 0.006388 iron(2+) [cytosol] + 0.007428 iron(3+) [cytosol] + 0.255712 L-glutamine [cytosol] + 0.255712 L-glutamate(1-) [cytosol] + 0.595297 glycine [cytosol] + 0.154187 Glycogen [cytosol] + 0.000223 glutathionate(1-) [cytosol] + 0.209121 GTP(4-) [cytosol] + 70.0288 water [cytosol] + 0.000223 ferroheme o(2-) [cytosol] + 0.092056 L-histidine zwitterion [cytosol] + 0.282306 L-isoleucine zwitterion [cytosol] + 0.18569 potassium(1+) [cytosol] + 0.437778 L-leucine zwitterion [cytosol] + 3e-06 Lipoate (protein bound) [cytosol] + 0.333448 L-lysinium(1+) [cytosol] + 3.1e-05 malonyl-CoA(5-) [cytosol] + 0.149336 L-methionine [cytosol] + 0.008253 magnesium(2+) [cytosol] + 0.000223 (6R)-5,10-methylenetetrahydrofolate(2-) [cytosol] + 0.000658 manganese(2+) [cytosol] + 7e-06 molybdate [cytosol] + 7e-06 Molybdopterin cytosine dinucleotide [cytosol] + 7e-06 Molybdopterin guanine dinucleotide [cytosol] + 0.000223 menaquinol-8 [cytosol] + 0.001345 Two linked disacharide tripeptide murein units (uncrosslinked, middle of chain) [periplasm] + 0.000605 Two disacharide linked murein units, tripeptide crosslinked tetrapeptide (A2pm->D-ala) (middle of chain) [periplasm] + 0.005381 Two linked disacharide tetrapeptide murein units (uncrosslinked, middle of chain) [periplasm] + 0.005448 Two disacharide linked murein units, tetrapeptide corsslinked tetrapeptide (A2pm->D-ala) (middle of chain) [periplasm] + 0.000673 Three disacharide linked murein units (tetrapeptide crosslinked tetrapeptide (A2pm->D-ala) & tetrapeptide corsslinked tetrapeptide (A2pm->D-ala)) (middle of chain) [periplasm] + 0.001787 NAD(1-) [cytosol] + 4.5e-05 NADH(2-) [cytosol] + 0.000112 NADP(3-) [cytosol] + 0.000335 NADPH(4-) [cytosol] + 0.012379 ammonium [cytosol] + 0.000307 nickel(2+) [cytosol] + 0.044164 1,2-dihexadecanoyl-sn-glycero-3-phosphoethanolamine zwitterion [periplasm] + 0.03435 Phosphatidylethanolamine (dihexadec-9enoyl, n-C16:1) [periplasm] + 0.017704 Phosphatidylethanolamine (dioctadec-11-enoyl, n-C18:1) [periplasm] + 0.010599 Phosphatidylglycerol (dihexadecanoyl, n-C16:0) [periplasm] + 0.008244 Phosphatidylglycerol (dihexadec-9-enoyl, n-C16:1) [periplasm] + 0.004249 Phosphatidylglycerol (dioctadec-11-enoyl, n-C18:1) [periplasm] + 0.180021 L-phenylalanine zwitterion [cytosol] + 0.000223 ferroheme b(2-) [cytosol] + 0.214798 L-proline [cytosol] + 0.03327 1,4-butanediammonium [cytosol] + 0.000223 pyridoxal 5'-phosphate(2-) [cytosol] + 0.000223 ubiquinol-8 [cytosol] + 0.000223 riboflavin [cytosol] + 0.209684 L-serine [cytosol] + 0.000223 siroheme(8-) [cytosol] + 0.004126 sulfate [cytosol] + 0.006744 spermidine(3+) [cytosol] + 9.8e-05 succinyl-CoA(5-) [cytosol] + 0.000223 (6S)-5,6,7,8-tetrahydrofolate(2-) [cytosol] + 0.000223 thiamine(1+) diphosphate(3-) [cytosol] + 0.246506 L-threonine zwitterion [cytosol] + 0.055234 L-tryptophan zwitterion [cytosol] + 0.133993 L-tyrosine [cytosol] + 5.5e-05 ditrans,polycis-undecaprenyl diphosphate(3-) [cytosol] + 0.140101 UTP(4-) [cytosol] + 0.411184 L-valine zwitterion [cytosol] + 0.000324 zinc(2+) [cytosol] => 75.3772 ADP(3-) [cytosol] + 75.3772 hydron [cytosol] + 75.3732 hydrogenphosphate [cytosol] + 0.749831 diphosphate(3-) [cytosol]